One subsystem of allOutput (diCenzo-GC/Rhizobium_review_article), a genome-scale metabolic model of an organism or community that the file does not name: 6 reactions and 5 genes.
The model file names no subsystems; reactions are grouped by the subsystem or pathway that their identifiers have in BiGG, VMH, KEGG or MetaCyc, so a group may be only a fragment of its pathway.

1. UDP-sulfoguinovose synthase, EC 3.13.1.1
   UDP-glucose + Sulfite ⇌ H2O + UDP-6-sulfoquinovose  (cytosol)
   Genes: smc03961
   Note: PROTEIN_ASSOCIATION:SqdB;KEGG_RID:R05775;PROTEIN_CLASS:3.13.1.1;SUPPORT_LEVEL:Experimental;REFERENCES:Weissenmayer et al 2000

2. Phosphoglucosamine mutase, EC 5.4.2.10
   D-Glucosamine1-phosphate ⇌ D-Glucosamine phosphate  (cytosol)
   Genes: smc00637
   Note: PROTEIN_ASSOCIATION:GlmM;KEGG_RID:R02060;PROTEIN_CLASS:5.4.2.10;SUPPORT_LEVEL:Experimental;REFERENCES:This study

3. Glucosamine-1-phosphate N-acetyltransferase, EC 2.3.1.157
   Acetyl-CoA + D-Glucosamine1-phosphate → CoA + H+ + N-Acetyl-D-glucosamine1-phosphate  (cytosol)
   Genes: smc00232
   Note: PROTEIN_ASSOCIATION:GlmU;KEGG_RID:R05332;PROTEIN_CLASS:2.3.1.157;SUPPORT_LEVEL:Experimental;REFERENCES:This study

4. N-acetylglucosamine-1-phosphate uridyltransferase, EC 2.7.7.23
   UTP + N-Acetyl-D-glucosamine1-phosphate ⇌ PPi + UDP-N-acetylglucosamine  (cytosol)
   Genes: smc00232
   Note: PROTEIN_ASSOCIATION:GlmU;KEGG_RID:R00416;PROTEIN_CLASS:2.7.7.23;SUPPORT_LEVEL:Experimental;REFERENCES:This study

5. UDP-N-acetylglucosamine 1-carboxyvinyltransferase, EC 2.5.1.7
   UDP-N-acetylglucosamine + Phosphoenolpyruvate ⇌ Phosphate + H+ + UDP-N-acetylglucosamine enolpyruvate  (cytosol)
   Genes: smc02305
   Note: PROTEIN_ASSOCIATION:MurA;KEGG_RID:R00660;PROTEIN_CLASS:2.5.1.7;SUPPORT_LEVEL:Experimental;REFERENCES:This study

6. UDP-N-acetylenolpyruvoylglucosamine reductase, EC 1.1.1.158, 1.3.1.98
   NADP + UDP-MurNAc ⇌ NADPH + H+ + UDP-N-acetylglucosamine enolpyruvate  (cytosol)
   Genes: smc01868
   Note: PROTEIN_ASSOCIATION:MurB;KEGG_RID:R03192;PROTEIN_CLASS:1.3.1.98;SUPPORT_LEVEL:Experimental;REFERENCES:This study

Genes: smc03961, smc00637, smc00232, smc02305, smc01868

Subsystem: Amino sugar and nucleotide sugar metabolism